L-tyrosine degradation I in an organism or community that the file does not name
Subsystem of GCA_042849935.1 (dienerlab/2026_strain_course), a genome-scale metabolic model of an organism or community that the file does not name. It holds 13 reactions and 5 genes.

1. 4-fumarylacetoacetate fumarylhydrolase (rxn00993_c0), EC 3.7.1.2
   H2O + Fumarylacetoacetate -> H+ + Fumarate + Acetoacetate  (cytosol)
   Genes: BAABZL010000001_1_5319 or BAABZL010000001_1_619

2. methionine aminotransferase (rxn11208_c0), EC 2.6.1.1, 2.6.1.57, 2.6.1.5, 2.6.1.27
   L-Tyrosine + 4-methylthio 2-oxobutyrate <-> L-Methionine + p-hydroxyphenylpyruvate  (cytosol)
   Genes: BAABZL010000001_1_3366 or BAABZL010000001_1_4412 or BAABZL010000001_1_4995

3. 2-keto-4-methylthiobutyrate transamination (rxn05108_c0), EC 2.6.1.1, 2.6.1.57, 2.6.1.27
   L-Glutamate + 4-methylthio 2-oxobutyrate <-> 2-Oxoglutarate + L-Methionine  (cytosol)
   Genes: BAABZL010000001_1_3366 or BAABZL010000001_1_4412 or BAABZL010000001_1_4995

4. L-Aspartate:2-oxoglutarate aminotransferase (rxn00260_c0), EC 2.6.1.1, 2.6.1.57, 2.6.1.27
   2-Oxoglutarate + L-Aspartate <-> L-Glutamate + Oxaloacetate  (cytosol)
   Genes: BAABZL010000001_1_3366 or BAABZL010000001_1_4412 or BAABZL010000001_1_4995

5. L-Tryptophan:2-oxoglutarate aminotransferase (rxn00483_c0), EC 2.6.1.1, 2.6.1.57, 2.6.1.27
   2-Oxoglutarate + L-Tryptophan <-> L-Glutamate + Indolepyruvate  (cytosol)
   Genes: BAABZL010000001_1_3366 or BAABZL010000001_1_4412 or BAABZL010000001_1_4995

6. L-Phenylalanine:2-oxoglutarate aminotransferase (rxn00493_c0), EC 2.6.1.1, 2.6.1.57, 2.6.1.27
   2-Oxoglutarate + L-Phenylalanine <-> L-Glutamate + Phenylpyruvate  (cytosol)
   Genes: BAABZL010000001_1_3366 or BAABZL010000001_1_4412 or BAABZL010000001_1_4995

7. L-Tyrosine:2-oxoglutarate aminotransferase (rxn00527_c0), EC 2.6.1.1, 2.6.1.57, 2.6.1.27
   2-Oxoglutarate + L-Tyrosine <-> L-Glutamate + p-hydroxyphenylpyruvate  (cytosol)
   Genes: BAABZL010000001_1_3366 or BAABZL010000001_1_4412 or BAABZL010000001_1_4995

8. L-Cysteine:2-oxoglutarate aminotransferase (rxn00647_c0), EC 2.6.1.1, 2.6.1.57, 2.6.1.27
   2-Oxoglutarate + L-Cysteine <-> L-Glutamate + Mercaptopyruvate  (cytosol)
   Genes: BAABZL010000001_1_3366 or BAABZL010000001_1_4412 or BAABZL010000001_1_4995

9. L-Cysteate:2-oxoglutarate aminotransferase (rxn01757_c0), EC 2.6.1.1, 2.6.1.57, 2.6.1.27
   2-Oxoglutarate + L-Cysteate <-> L-Glutamate + 3-Sulfopyruvate  (cytosol)
   Genes: BAABZL010000001_1_3366 or BAABZL010000001_1_4412 or BAABZL010000001_1_4995

10. 3-Sulfino-L-alanine:2-oxoglutarate aminotransferase (rxn01906_c0), EC 2.6.1.1, 2.6.1.57, 2.6.1.27
   2-Oxoglutarate + 3-Sulfinoalanine <-> L-Glutamate + 3-Sulfinopyruvate  (cytosol)
   Genes: BAABZL010000001_1_3366 or BAABZL010000001_1_4412 or BAABZL010000001_1_4995

11. 5-Hydroxy-L-tryptophan:2-oxoglutarate aminotransferase (rxn01947_c0), EC 2.6.1.1, 2.6.1.57, 2.6.1.27
   2-Oxoglutarate + 5-Hydroxy-L-tryptophan <-> L-Glutamate + 5-Hydroxyindolepyruvate  (cytosol)
   Genes: BAABZL010000001_1_3366 or BAABZL010000001_1_4412 or BAABZL010000001_1_4995

12. L-erythro-4-Hydroxyglutamate:2-oxoglutarate aminotransferase (rxn15507_c0), EC 2.6.1.1, 2.6.1.57, 2.6.1.27
   2-Oxoglutarate + (2S,4R)-2-amino-4-hydroxypentanedioate <-> L-Glutamate + (2R)-2-hydroxy-4-oxopentanedioate  (cytosol)
   Genes: BAABZL010000001_1_3366 or BAABZL010000001_1_4412 or BAABZL010000001_1_4995

13. L-arogenate:2-oxoglutarate aminotransferase (rxn01270_c0), EC 2.6.1.1, 2.6.1.57, 2.6.1.27
   Oxaloacetate + Pretyrosine <-> L-Aspartate + Prephenate  (cytosol)
   Genes: BAABZL010000001_1_3366 or BAABZL010000001_1_4412 or BAABZL010000001_1_4995

Genes: BAABZL010000001_1_3366, BAABZL010000001_1_4412, BAABZL010000001_1_4995, BAABZL010000001_1_5319, BAABZL010000001_1_619